Model Exported from COBRA Toolbox (davinsaviro/21soilGEMs): Xylene degradation
Organism: an organism or community that the file does not name
22 reactions and 13 genes.

- NAD+ + CoA + Acetaldehyde <-> NADH + Acetyl-CoA + H+ in the cytoplasm. acetaldehyde:NAD+ oxidoreductase (CoA-acetylating), encoded by Cau_ji_chr_0695. Included by getKEGGModelForOrganism (using HMMs)
- Pyruvate + Acetaldehyde <-> 4-Hydroxy-2-oxopentanoate in the cytoplasm. 4-hydroxy-2-oxopentanoate pyruvate-lyase (acetaldehyde-forming), encoded by Cau_ji_chr_0696. Included by getKEGGModelForOrganism (using HMMs)
- H2O + 2-Hydroxy-2,4-pentadienoate <-> 4-Hydroxy-2-oxopentanoate in the cytoplasm. 4-hydroxy-2-oxopentanoate hydro-lyase (2-oxopent-4-enoate-forming), encoded by Cau_ji_chr_0684. Included by getKEGGModelForOrganism (using HMMs)
- H2O + NAD+ + 4-Isopropylbenzaldehyde <-> NADH + H+ + p-Cumate in the cytoplasm. p-cumic aldehyde:NAD+ oxidoreductase, encoded by Cau_ji_chr_0845. Included by getKEGGModelForOrganism (using HMMs)
- NADH + Oxygen + H+ + p-Cumate <-> NAD+ + cis-2,3-Dihydroxy-2,3-dihydro-p-cumate in the cytoplasm. 4-isopropylbenzoate:oxygen 2,3-oxidoreductase, encoded by Cau_ji_chr_4410. Included by getKEGGModelForOrganism (using HMMs)
- NAD+ + cis-2,3-Dihydroxy-2,3-dihydro-p-cumate <-> NADH + H+ + 2,3-Dihydroxy-p-cumate in the cytoplasm. cis-2,3-dihydroxy-2,3-dihydro-p-cumate:NAD+ oxidoreductase, encoded by Cau_ji_chr_2968. Included by getKEGGModelForOrganism (using HMMs)
- NAD+ + 4-Methylbenzyl alcohol <-> NADH + H+ + p-Tolualdehyde in the cytoplasm. 4-Methylbenzyl alcohol:NAD+ oxidoreductase, encoded by Cau_ji_chr_3767 or Cau_ji_chr_1338. Included by getKEGGModelForOrganism (using HMMs)
- H2O + NADP+ + p-Tolualdehyde <-> NADPH + H+ + Toluate in the cytoplasm. p-Methylbenzaldehyde:NADP+ oxidoreductase, encoded by Cau_ji_chr_0845 or Cau_ji_chr_0846 or Cau_ji_pla_0425. Included by getKEGGModelForOrganism (using HMMs)
- NADH + Oxygen + H+ + Toluate <-> NAD+ + cis-1,2-Dihydroxy-4-methylcyclohexa-3,5-diene-1-carboxylate in the cytoplasm. benzoate 1,2-dioxygenase, encoded by Cau_ji_chr_0683. Included by getKEGGModelForOrganism (using HMMs)
- NADPH + Oxygen + H+ + Toluate <-> NADP+ + cis-1,2-Dihydroxy-4-methylcyclohexa-3,5-diene-1-carboxylate in the cytoplasm. rxn03603, encoded by Cau_ji_chr_0683. Included by getKEGGModelForOrganism (using HMMs)
- Pyruvate + Propanal <-> 4-Hydroxy-2-oxohexanoic acid in the cytoplasm. 4-hydroxy-2-oxohexanoate pyruvate-lyase (propanal-forming), encoded by Cau_ji_chr_0696. Included by getKEGGModelForOrganism (using HMMs)
- H2O + 2-Hydroxy-cis-hex-2,4-dienoate <-> 4-Hydroxy-2-oxohexanoic acid in the cytoplasm. 4-Hydroxy-2-oxohexanoate hydro-lyase, encoded by Cau_ji_chr_0684. Included by getKEGGModelForOrganism (using HMMs)
- NAD+ + 3-Methylbenzyl alcohol <-> NADH + H+ + 3-Methylbenzaldehyde in the cytoplasm. Benzyl alcohol dehydrogenase, encoded by Cau_ji_chr_3767 or Cau_ji_chr_1338. Included by getKEGGModelForOrganism (using HMMs)
- H2O + NADP+ + 3-Methylbenzaldehyde <-> NADPH + H+ + m-Methylbenzoate in the cytoplasm. rxn03935, encoded by Cau_ji_chr_0845 or Cau_ji_chr_0846 or Cau_ji_pla_0425. Included by getKEGGModelForOrganism (using HMMs)
- NADH + Oxygen + H+ + m-Methylbenzoate <-> NAD+ + 1,6-Dihydroxy-5-methylcyclohexa-2,4-dienecarboxylate in the cytoplasm. benzoate 1,2-dioxygenase, encoded by Cau_ji_chr_0683. Included by getKEGGModelForOrganism (using HMMs)
- NAD+ + 2-Methylbenzyl alcohol <-> NADH + H+ + 2-Methylbenzaldehyde in the cytoplasm. rxn03650, encoded by Cau_ji_chr_3767 or Cau_ji_chr_1338. Included by getKEGGModelForOrganism (using HMMs)
- H2O + NADP+ + 2-Methylbenzaldehyde <-> NADPH + H+ + o-Toluate in the cytoplasm. rxn03934, encoded by Cau_ji_chr_0845 or Cau_ji_chr_0846 or Cau_ji_pla_0425. Included by getKEGGModelForOrganism (using HMMs)
- NADH + Oxygen + H+ + o-Toluate <-> NAD+ + 1,2-Dihydroxy-6-methylcyclohexa-3,5-dienecarboxylate in the cytoplasm. rxn03728, encoded by Cau_ji_chr_0683. Included by getKEGGModelForOrganism (using HMMs)
- H2O + NAD+ + 2-Hydroxy-5-methyl-cis,cis-muconic semialdehyde <-> NADH + H+ + 2-Hydroxy-5-methyl-cis,cis-muconate in the cytoplasm. 2-hydroxy-5-methyl-cis,cis-muconic semialdehyde:NAD+ 6-oxidoreductase, encoded by Cau_ji_chr_0486 or Cau_ji_chr_0845 or Cau_ji_chr_0846 or Cau_ji_pla_0425. Included by getKEGGModelForOrganism (using HMMs)
- 2-Oxo-5-methyl-cis-muconate <-> CO2 + 2-Hydroxy-cis-hex-2,4-dienoate in the cytoplasm. 2-Oxo-5-methyl-cis-muconate carboxy-lyase, encoded by Cau_ji_chr_0684. Included by getKEGGModelForOrganism (using HMMs)
- H2O + 2-Hydroxy-5-methyl-cis,cis-muconic semialdehyde <-> Formate + 2-Hydroxy-cis-hex-2,4-dienoate in the cytoplasm. 2-Hydroxy-5-methyl-cis,cis-muconic-semialdehyde formylhydrolase, encoded by Cau_ji_chr_0686. Included by getKEGGModelForOrganism (using HMMs)
- NAD+ + CoA + Propanal <-> NADH + H+ + Propanoyl-CoA in the cytoplasm. propanal:NAD+ oxidoreductase (CoA-propanoylating), encoded by Cau_ji_chr_0695. Included by getKEGGModelForOrganism (using HMMs)